coumarins biosynthesis (engineered) in an organism or community that the file does not name
Subsystem of Mada85 (Talon-Jost/SynCom), a genome-scale metabolic model of an organism or community that the file does not name. It holds 3 reactions and 6 genes.

reaction | equation | compartment | EC | gene rule | PMID
L-phenylalanine ammonia-lyase (trans-cinnamate-forming) | L-Phenylalanine → NH3 + (E)-Cinnamate | cytosol | 4.3.1.23, 4.3.1.25 | gnl_DSMZ_unitig_0_quiver_consensus_610911_612419 | -
L-tyrosine ammonia-lyase (trans-p-hydroxycinnamate-forming) | L-Tyrosine → NH3 + 4-Coumarate | cytosol | 4.3.1.23, 4.3.1.25 | gnl_DSMZ_unitig_0_quiver_consensus_610911_612419 | -
Ferulate:CoA ligase (AMP-forming) | ATP + CoA + Ferulate → PPi + H+ + AMP + Feruloyl-CoA | cytosol | 6.2.1.34 | gnl_DSMZ_unitig_0_quiver_consensus_1603439_1601883 or gnl_DSMZ_unitig_0_quiver_consensus_230616_232151 or gnl_DSMZ_unitig_0_quiver_consensus_3286444_3284924 or gnl_DSMZ_unitig_0_quiver_consensus_516688_518130 or gnl_DSMZ_unitig_0_quiver_consensus_912823_911351 | -

Genes: gnl_DSMZ_unitig_0_quiver_consensus_610911_612419, gnl_DSMZ_unitig_0_quiver_consensus_1603439_1601883, gnl_DSMZ_unitig_0_quiver_consensus_230616_232151, gnl_DSMZ_unitig_0_quiver_consensus_3286444_3284924, gnl_DSMZ_unitig_0_quiver_consensus_516688_518130, gnl_DSMZ_unitig_0_quiver_consensus_912823_911351